One subsystem of AGORA2 Klebsiella pneumoniae UHKPC24, a genome-scale metabolic model of Klebsiella pneumoniae UHKPC24, version 2.01: 25 reactions and 49 genes.
Reactions are grouped by the subsystem they have in other AGORA2 strains.

1. aconitase (half-reaction A, Citrate hydro-lyase), EC 4.2.1.3
   Citrate ⇌ cis-Aconitate + H2O  (cytoplasm)
   Genes: HK35_RS13200 or (HK35_RS24990 and unknown gene)
   MetaNetX MNXR443

2. aconitase (half-reaction B, Isocitrate hydro-lyase), EC 4.2.1.3
   cis-Aconitate + H2O ⇌ Isocitrate  (cytoplasm)
   Genes: HK35_RS13200 or (HK35_RS24990 and unknown gene)
   MetaNetX MNXR30609

3. isocitrate dehydrogenase NAD irreversible
   Isocitrate + NAD+ → 2-Oxoglutarate + CO2 + NADH  (cytoplasm)

4. isocitrate dehydrogenase (NADP), EC 1.1.1.42
   Isocitrate + NADP+ ⇌ 2-Oxoglutarate + CO2 + NADPH  (cytoplasm)

5. 2-oxoglutarate dehydrogenase, EC 1.2.4.2
   2-Oxoglutarate + H+ + Thiamine diphosphate → 3-Carboxy-1-hydroxypropyl-ThPP + CO2  (cytoplasm)
   Genes: HK35_RS14635
   MetaNetX MNXR70375

6. 3-Carboxy-1-hydroxypropyl-ThPP:lipoamide, EC 1.2.4.2
   3-Carboxy-1-hydroxypropyl-ThPP + lipoamide ⇌ S-Succinyldihydrolipoamide + Thiamine diphosphate  (cytoplasm)
   Genes: HK35_RS14635
   MetaNetX MNXR79613

7. Isocitrate lyase, EC 4.1.3.1
   Isocitrate → glyoxylate + Succinate  (cytoplasm)
   Genes: HK35_RS02800 or WP_002884570.1
   MetaNetX MNXR31733

8. succinate dehydrogenase, EC 1.3.5.2
   FAD + Succinate ⇌ FADH2 + Fumarate  (cytoplasm)
   Genes: HK35_RS0126910 or HK35_RS14620 or (unknown gene and (HK35_RS14630 or HK35_RS08210) and (HK35_RS14625 or HK35_RS08215 or WP_002894951.1 or HK35_RS07535)) or HK35_RS08200 or WP_002885526.1 or HK35_RS11145 or WP_004152023.1 or HK35_RS08205 or WP_002885530.1
   MetaNetX MNXR82874

9. fumarate reductase, EC 1.3.99.1
   Fumarate + Menaquinol 8 → Menaquinone 8 + Succinate  (cytoplasm)
   Genes: HK35_RS07535 or HK35_RS08215 or HK35_RS14625 or WP_002894951.1 or ((WP_004152023.1 or HK35_RS11145) and HK35_RS0126910 and HK35_RS14620 and (WP_002885530.1 or HK35_RS08205) and unknown gene and (WP_002885526.1 or HK35_RS08200)) or ((HK35_RS08210 or HK35_RS14630) and (HK35_RS07535 or WP_002894951.1 or HK35_RS14625 or HK35_RS08215))
   MetaNetX MNXR26704

10. Malate dehydrogenase (menaquinone 8 as acceptor), EC 1.1.5.4
   L-malate + Menaquinone 8 → Menaquinol 8 + Oxaloacetate  (cytoplasm)
   Genes: WP_004152242.1 or HK35_RS11115 or HK35_RS00085 or WP_002912994.1
   MetaNetX MNXR26688

11. Malate Dehydrogenase, EC 1.1.1.299, 1.1.1.37
   L-malate + NAD+ ⇌ H+ + NADH + Oxaloacetate  (cytoplasm)
   Genes: WP_002918570.1 or HK35_RS17175 or HK35_RS20200 or HK35_RS17175 or WP_002918570.1 or HK35_RS20200
   Rhea 21435; KEGG R00342; MetaNetX MNXR101439

12. ITP oxaloacetate carboxy lyase adding ITP phosphoenolpyruvate forming, irreversible
   ITP(3-) + Oxaloacetate → CO2 + IDP(3-) + Phosphoenolpyruvate  (cytoplasm)
   Genes: HK35_RS09885 or WP_002922591.1

13. Oxaloacetate synthase, reversible, EC 2.3.3.1, 2.3.3.3, 4.1.3.7
   Citrate + CoA + H+ ⇌ Acetyl-CoA + H2O + Oxaloacetate  (cytoplasm)
   Genes: HK35_RS09365 or HK35_RS14615 or HK35_RS07100 or WP_002914344.1 or HK35_RS12965 or WP_002888490.1
   MetaNetX MNXR1298

14. phosphoenolpyruvate carboxykinase, EC 4.1.1.49
   ATP + Oxaloacetate → ADP + CO2 + Phosphoenolpyruvate  (cytoplasm)
   Genes: HK35_RS23505 or HK35_RS02595

15. succinate dehydrogenase (irreversible), EC 1.3.5.2
   Ubiquinone-8 + Succinate → Fumarate + Ubiquinol-8  (cytoplasm)
   Genes: HK35_RS07535 or WP_002894951.1 or HK35_RS08215 or HK35_RS14625 or ((WP_002885530.1 or HK35_RS08205) and HK35_RS14620 and (HK35_RS08200 or WP_002885526.1) and unknown gene and (HK35_RS11145 or WP_004152023.1) and HK35_RS0126910) or ((HK35_RS07535 or WP_002894951.1 or HK35_RS14625 or HK35_RS08215) and (HK35_RS08210 or HK35_RS14630))
   MetaNetX MNXR69008

16. fumarate reductase, EC 1.3.99.1
   2-Demethylmenaquinol 8 + Fumarate → 2-Demethylmenaquinone 8 + Succinate  (cytoplasm)
   Genes: HK35_RS07535 or WP_002894951.1 or HK35_RS08215 or HK35_RS14625 or ((WP_004152023.1 or HK35_RS11145) and HK35_RS0126910 and HK35_RS14620 and (HK35_RS08205 or WP_002885530.1) and unknown gene and (WP_002885526.1 or HK35_RS08200)) or ((HK35_RS14630 or HK35_RS08210) and (HK35_RS07535 or HK35_RS08215 or HK35_RS14625 or WP_002894951.1))
   MetaNetX MNXR69006

17. succinyl-CoA synthetase (ADP-forming), EC 6.2.1.5
   ATP + CoA + Succinate ⇌ ADP + phosphate + Succinyl-CoA  (cytoplasm)
   Genes: HK35_RS14645 and HK35_RS14650
   MetaNetX MNXR4958

18. succinyl-CoA:enzyme N6-(dihydrolipoyl)lysine S-succinyltransferase, irreversible
   dihydrolipoamide + Succinyl-CoA → S-Succinyldihydrolipoamide + CoA  (cytoplasm)
   Genes: HK35_RS14640

19. fumarate reductase, EC 1.3.99.1
   Fumarate + Ubiquinol-8 → Ubiquinone-8 + Succinate  (cytoplasm)

20. Fumarase, EC 4.2.1.2
   Fumarate + H2O ⇌ L-malate  (cytoplasm)
   Genes: HK35_RS03340 or HK35_RS11160 or HK35_RS03335 or WP_004152246.1 or WP_002903313.1
   Rhea 12463; KEGG R01082; MetaNetX MNXR99705

21. (S)-Malate:FAD oxidoreductase, irreversible
   FAD + L-malate → FADH2 + Oxaloacetate  (cytoplasm)
   Genes: HK35_RS11115 or WP_004152242.1 or WP_002912994.1 or HK35_RS00085

22. Malate dehydrogenase (ubiquinone 8 as acceptor), EC 1.1.5.4
   L-malate + Ubiquinone-8 → Oxaloacetate + Ubiquinol-8  (cytoplasm)
   Genes: HK35_RS00085 or WP_002912994.1 or WP_004152242.1 or HK35_RS11115
   MetaNetX MNXR69427

23. malic enzyme (NAD), EC 1.1.1.38
   L-malate + NAD+ → CO2 + NADH + Pyruvate  (cytoplasm)
   Genes: WP_002906125.1 or HK35_RS08290
   MetaNetX MNXR3470

24. Citrate Lyase, EC 4.1.3.6
   Citrate → Acetate + Oxaloacetate  (cytoplasm)
   Genes: HK35_RS12725 or HK35_RS12730 or HK35_RS12720
   Rhea 10763; KEGG R00362; MetaNetX MNXR96731

25. succinate dehyrdogenase, EC 1.3.99.1
   FADH2 + Ubiquinone-8 ⇌ FAD + Ubiquinol-8  (cytoplasm)
   Genes: ((HK35_RS14625 or HK35_RS08215 or WP_002894951.1 or HK35_RS07535) and (HK35_RS14630 or HK35_RS08210)) or HK35_RS0126910 or HK35_RS14620
   MetaNetX MNXR84240

Genes: HK35_RS14635, HK35_RS13200, HK35_RS24990, HK35_RS12725, HK35_RS12730, HK35_RS12720, HK35_RS07535, HK35_RS08215, HK35_RS14625, WP_002894951.1, WP_004152023.1, HK35_RS11145, HK35_RS0126910, HK35_RS14620, WP_002885530.1, HK35_RS08205, WP_002885526.1, HK35_RS08200, HK35_RS08210, HK35_RS14630, HK35_RS03340, HK35_RS11160, HK35_RS03335, WP_004152246.1, WP_002903313.1, HK35_RS02800, WP_002884570.1, HK35_RS11115, WP_004152242.1, WP_002912994.1, HK35_RS00085, WP_002918570.1, HK35_RS17175, HK35_RS20200, WP_002906125.1, HK35_RS08290, HK35_RS09885, WP_002922591.1, HK35_RS09365, HK35_RS14615, HK35_RS07100, WP_002914344.1, HK35_RS12965, WP_002888490.1, HK35_RS23505, HK35_RS02595, HK35_RS14645, HK35_RS14650, HK35_RS14640

Subsystem: Citric acid cycle